One subsystem of 536232.3 (emmamglass/PATHGENN), a genome-scale metabolic model of Clostridium botulinum A2 str. Kyoto: 7 reactions and 10 genes.
The model file names no subsystems; reactions are grouped by the subsystem or pathway that their identifiers have in BiGG, VMH, KEGG or MetaCyc, so a group may be only a fragment of its pathway.
Gene identifiers with a prefix, such as bcr:BCAH187_A0764, appear to be sequence matches in KEGG and can belong to other species.

1. Complex_II, EC 1.3.5.1
   Succinate + Q <=> Fumarate + QH2  (cytosol)
   Genes: bcr:BCAH187_A0764 or caba:SBC2_75270 or bnc:BCN_0612

2. Fumarate Hydratase, EC 4.2.1.2
   L-Malate <=> H2O + Fumarate  (cytosol)
   Genes: cby:CLM_3909 or cby:CLM_3908

3. Pyruvic Carboxylase, EC 6.4.1.1
   ATP + Pyruvate + H2CO3 => ADP + Phosphate + Oxaloacetate + H+  (cytosol)
   Genes: cby:CLM_3746

4. Citrate Synthase, EC 2.3.3.1, 2.3.3.16, 2.3.3.3
   Oxaloacetate + H2O + Acetyl-CoA => CoA + H+ + Citrate  (cytosol)
   Genes: cby:CLM_0496

5. Aconitate Hydratase, EC 4.2.1.3, 4.2.1.4
   Citrate <=> H2O + cis-Aconitate  (cytosol)
   Genes: cby:CLM_0497 or hyf:DTO96_101282

6. Aconitate Hydratase, Cytoplasmic, Putative / Citrate Hydro-Lyase/Aconitase, Putative, EC 4.2.1.3
   cis-Aconitate + H2O <=> Isocitrate  (cytosol)
   Genes: cby:CLM_0497 or hyf:DTO96_101282

7. Isocitrate dehydrogenase (NAD+), EC 1.1.1.286, 1.1.1.41
   NAD + Isocitrate => NADH + CO2 + 2-Oxoglutarate  (cytosol)
   Genes: cby:CLM_0498

Genes: cby:CLM_0497, hyf:DTO96_101282, cby:CLM_0496, bcr:BCAH187_A0764, caba:SBC2_75270, bnc:BCN_0612, cby:CLM_3909, cby:CLM_3908, cby:CLM_3746, cby:CLM_0498

Subsystem: Citrate cycle (TCA cycle)